4-oxopentanoate degradation in an organism or community that the file does not name
Subsystem of SRR22360824_bin.17 (ParkinsonLab/Chicken_microbiome), a genome-scale metabolic model of an organism or community that the file does not name. It holds 10 reactions and 1 gene.

- ATP + CoA + Butyrate -> PPi + H+ + AMP + Butyryl-CoA in the cytosol. Butanoate:CoA ligase (AMP-forming) (EC 6.2.1.3), no gene assigned.
- NADP + (R)-3-Hydroxyacyl-CoA <-> H+ + NADPH + 3-Oxoacyl-CoA in the cytosol. (3R)-3-Hydroxyacyl-CoA:NADP+ oxidoreductase (EC 1.1.1.36), encoded by k141_160364_15361_14630.
- NAD + M_3_Hydroxybutyryl_CoA <-> 2 H+ + NADH + Acetoacetyl-CoA in the cytosol. 3_Hydroxybutyryl_CoA_reductase (EC 1.1.1.36), encoded by k141_160364_15361_14630.
- H+ + NADPH + Acetoacetyl-CoA -> NADP + (R)-3-Hydroxybutanoyl-CoA in the cytosol. (R)-3-Hydroxybutanoyl-CoA:NADP+ oxidoreductase (EC 1.1.1.36), encoded by k141_160364_15361_14630.
- 2 H+ + NADPH + Acetoacetyl-CoA -> NADP + 3-Hydroxybutanoyl-CoA in the cytosol. (S)-3-Hydroxybutanoyl-CoA:NADP+ oxidoreductase (EC 1.1.1.36), encoded by k141_160364_15361_14630.
- H+ + NADPH + 3-Oxodecanoyl-CoA <-> NADP + (R)-Hydroxydecanoyl-CoA in the cytosol. (3R)-3-Hydroxyacyl-CoA:NADP+ oxidoreductase (EC 1.1.1.36), encoded by k141_160364_15361_14630.
- H+ + NADPH + 3-Oxododecanoyl-CoA <-> NADP + (R)-3-Hydroxydodecanoyl-CoA in the cytosol. (R)-Hydroxyacyl-CoA:NADP oxidoreductase (EC 1.1.1.36), encoded by k141_160364_15361_14630.
- H+ + NADPH + 3-Oxotetradecanoyl-CoA <-> NADP + (R)-3-hydroxytetradecanoyl-coa in the cytosol. (3R)-3-Hydroxyacyl-CoA:NADP+ oxidoreductase (EC 1.1.1.36), encoded by k141_160364_15361_14630.
- H+ + NADPH + 3-Oxohexanoyl-CoA <-> NADP + (R)-Hydroxyhexanoyl-CoA in the cytosol. (3R)-3-Hydroxyacyl-CoA:NADP+ oxidoreductase (EC 1.1.1.36), encoded by k141_160364_15361_14630.
- H+ + NADPH + 3-Oxooctanoyl-CoA <-> NADP + (R)-Hydroxyoctanoyl-CoA in the cytosol. (3R)-3-Hydroxyacyl-CoA:NADP+ oxidoreductase (EC 1.1.1.36), encoded by k141_160364_15361_14630.